# Biosynthesis of nucleotide sugars - Phaeobacter inhibens 2.10
KEGG pathway pgl01250
Organism: Phaeobacter inhibens 2.10 (Prokaryotes > Bacteria > Alphaproteobacteria > Phaeobacter)
Derived from the reference map by orthology, which does not show that the pathway is active here.
Class: Pathway map

UDP-MurNAc biosynthesis, Fru-6P => UDP-MurNAc (module M00995, complete in this genome):
1. D-Fructose 6-phosphate => D-Glucosamine 6-phosphate. L-Glutamine + D-Fructose 6-phosphate <=> L-Glutamate + D-Glucosamine 6-phosphate (R00768, EC 2.6.1.16). Catalysed by glutamine---fructose-6-phosphate transaminase (isomerizing): glmS (PGA2_c10090), PGA2_c25890.
2. D-Glucosamine 6-phosphate => alpha-D-Glucosamine 1-phosphate. alpha-D-Glucosamine 1-phosphate <=> D-Glucosamine 6-phosphate (R02060, EC 5.4.2.10). Catalysed by phosphoglucosamine mutase: glmM (PGA2_c06110).
3. alpha-D-Glucosamine 1-phosphate => N-Acetyl-alpha-D-glucosamine 1-phosphate. Acetyl-CoA + alpha-D-Glucosamine 1-phosphate <=> CoA + N-Acetyl-alpha-D-glucosamine 1-phosphate (R05332, EC 2.3.1.157). Catalysed by bifunctional UDP-N-acetylglucosamine pyrophosphorylase / glucosamine-1-phosphate N-acetyltransferase: glmU (PGA2_c10100).
4. N-Acetyl-alpha-D-glucosamine 1-phosphate => UDP-N-acetyl-alpha-D-glucosamine. UTP + N-Acetyl-alpha-D-glucosamine 1-phosphate <=> Diphosphate + UDP-N-acetyl-alpha-D-glucosamine (R00416, EC 2.7.7.23). Catalysed by bifunctional UDP-N-acetylglucosamine pyrophosphorylase / glucosamine-1-phosphate N-acetyltransferase: glmU.
5. UDP-N-acetyl-alpha-D-glucosamine => UDP-N-acetyl-3-(1-carboxyvinyl)-D-glucosamine. Phosphoenolpyruvate + UDP-N-acetyl-alpha-D-glucosamine <=> UDP-N-acetyl-3-(1-carboxyvinyl)-D-glucosamine + Orthophosphate (R00660, EC 2.5.1.7). Catalysed by UDP-N-acetylglucosamine 1-carboxyvinyltransferase: murA (PGA2_c01460).
6. UDP-N-acetyl-3-(1-carboxyvinyl)-D-glucosamine => UDP-N-acetylmuramate. UDP-N-acetylmuramate + NAD+ <=> UDP-N-acetyl-3-(1-carboxyvinyl)-D-glucosamine + NADH + H+ (R03191, EC 1.3.1.98). Catalysed by UDP-N-acetylmuramate dehydrogenase: murB (PGA2_c09540). Alternatively: UDP-N-acetylmuramate + NADP+ <=> UDP-N-acetyl-3-(1-carboxyvinyl)-D-glucosamine + NADPH + H+ (R03192, EC 1.3.1.98). Catalysed by UDP-N-acetylmuramate dehydrogenase: murB.

dTDP-L-Rha biosynthesis, Glc-1P => dTDP-L-Rha (module M00793, complete in this genome):
1. D-Glucose 1-phosphate => dTDP-glucose. dTTP + D-Glucose 1-phosphate <=> Diphosphate + dTDP-glucose (R02328, EC 2.7.7.24). Catalysed by glucose-1-phosphate thymidylyltransferase: rfbA (PGA2_71p220).
2. dTDP-glucose => dTDP-4-oxo-6-deoxy-D-glucose. dTDP-glucose <=> dTDP-4-oxo-6-deoxy-D-glucose + H2O (R06513, EC 4.2.1.46). Catalysed by dTDP-glucose 4,6-dehydratase: rffG (PGA2_71p240).
3. dTDP-4-oxo-6-deoxy-D-glucose <=> dTDP-4-dehydro-beta-L-rhamnose (R06514, EC 5.1.3.13). Catalysed by dTDP-4-dehydrorhamnose 3,5-epimerase: rfbC (PGA2_71p250).
4. dTDP-4-dehydro-beta-L-rhamnose => dTDP-L-rhamnose. dTDP-L-rhamnose + NADP+ <=> dTDP-4-dehydro-beta-L-rhamnose + NADPH + H+ (R02777, EC 1.1.1.133). Catalysed by dTDP-4-dehydrorhamnose reductase: rfbD (PGA2_71p230).

UDP-Glc biosynthesis, Glc => UDP-Glc (module M00549, complete in this genome):
1. alpha-D-Glucose => alpha-D-Glucose 6-phosphate. ATP + alpha-D-Glucose <=> ADP + alpha-D-Glucose 6-phosphate (R01786, EC 2.7.1.2). Catalysed by glucokinase: glk (PGA2_c04980).
2. alpha-D-Glucose 6-phosphate => D-Glucose 1-phosphate. D-Glucose 1-phosphate <=> alpha-D-Glucose 6-phosphate (R00959, EC 5.4.2.2). Catalysed by phosphomannomutase / phosphoglucomutase: algC (PGA2_c22370).
3. D-Glucose 1-phosphate => UDP-glucose. UTP + D-Glucose 1-phosphate <=> Diphosphate + UDP-glucose (R00289, EC 2.7.7.9). Catalysed by UTP--glucose-1-phosphate uridylyltransferase: celA (PGA2_c32690).

GDP-Man biosynthesis, Fru-6P => GDP-Man (module M01000, complete in this genome):
1. D-Fructose 6-phosphate <=> D-Mannose 6-phosphate. D-Mannose 6-phosphate <=> D-Fructose 6-phosphate (R00772, EC 5.3.1.8). Catalysed by mannose-1-phosphate guanylyltransferase / mannose-6-phosphate isomerase: algA (PGA2_71p290), PGA2_c18420.
2. D-Mannose 6-phosphate <=> D-Mannose 1-phosphate (R01818, EC 5.4.2.8). Catalysed by phosphomannomutase / phosphoglucomutase: algC.
3. D-Mannose 1-phosphate => GDP-mannose. GTP + D-Mannose 1-phosphate <=> Diphosphate + GDP-mannose (R00885, EC 2.7.7.13). Catalysed by mannose-1-phosphate guanylyltransferase / mannose-6-phosphate isomerase: algA, PGA2_c18420.

GDP-L-Fuc biosynthesis, GDP-Man => GDP-L-Fuc (module M01016, complete in this genome):
1. GDP-mannose => GDP-4-dehydro-6-deoxy-D-mannose. GDP-mannose <=> GDP-4-dehydro-6-deoxy-D-mannose + H2O (R00888, EC 4.2.1.47). Catalysed by GDPmannose 4,6-dehydratase: gmd (PGA2_71p310), gmd (PGA2_c01920).
2. GDP-4-dehydro-6-deoxy-D-mannose => GDP-L-fucose. GDP-L-fucose + NADP+ <=> GDP-4-dehydro-6-deoxy-D-mannose + NADPH + H+ (R05692, EC 1.1.1.271). Catalysed by GDP-L-fucose synthase: fcl (PGA2_71p300).

UDP-GlcA/GalA biosynthesis, UDP-Glc => UDP-GlcA => UDP-GalA (module M00999, complete in this genome):
1. UDP-glucose => UDP-glucuronate. UDP-glucose + H2O + 2 NAD+ <=> UDP-glucuronate + 2 NADH + 2 H+ (R00286, EC 1.1.1.22). Catalysed by UDPglucose 6-dehydrogenase: ugd (PGA2_71p470).
2. UDP-glucuronate <=> UDP-D-galacturonate (R01385, EC 5.1.3.6). Catalysed by UDP-glucuronate 4-epimerase: PGA2_71p460.

UDP-Galf biosynthesis, UDP-Glc => UDP-Galf (module M01004, complete in this genome):
1. UDP-glucose <=> UDP-alpha-D-galactose (R00291, EC 5.1.3.2). Catalysed by UDP-glucose 4-epimerase: PGA2_71p200, exoB (PGA2_c32680).
2. UDP-alpha-D-galactose <=> UDP-alpha-D-galactofuranose (R00505, EC 5.4.99.9). Catalysed by UDP-galactopyranose mutase: glf (PGA2_71p410).

CDP-Abe biosynthesis, Glc-1P => CDP-Abe (module M01030, partly present):
1. D-Glucose 1-phosphate => CDP-glucose. CTP + D-Glucose 1-phosphate <=> Diphosphate + CDP-glucose (R00956, EC 2.7.7.33). Catalysed by glucose-1-phosphate cytidylyltransferase: rfbF (PGA2_c18830).
2. CDP-glucose => CDP-4-dehydro-6-deoxy-D-glucose. CDP-glucose <=> CDP-4-dehydro-6-deoxy-D-glucose + H2O (R02426, EC 4.2.1.45). Catalysed by CDP-glucose 4,6-dehydratase: rfbG (PGA2_c18820).
3. CDP-4-dehydro-6-deoxy-D-glucose => CDP-4-dehydro-3,6-dideoxy-D-glucose. CDP-4-dehydro-3,6-dideoxy-D-glucose + NAD+ + H2O <=> CDP-4-dehydro-6-deoxy-D-glucose + NADH + H+ (R03391, EC 1.17.1.1). Catalysed by CDP-4-dehydro-6-deoxyglucose reductase, E1: PGA2_c01910, rfbH (PGA2_c18840). Alternatively: CDP-4-dehydro-3,6-dideoxy-D-glucose + NADP+ + H2O <=> CDP-4-dehydro-6-deoxy-D-glucose + NADPH + H+ (R03392, EC 1.17.1.1). Catalysed by CDP-4-dehydro-6-deoxyglucose reductase, E1: PGA2_c01910, rfbH.
4. CDP-4-dehydro-3,6-dideoxy-D-glucose => CDP-abequose. Reaction R08711. No gene is listed for this step.

CMP-KDO biosynthesis, ribulose-5P => CMP-KDO (module M00063, partly present):
1. D-Ribulose 5-phosphate => D-Arabinose 5-phosphate. D-Arabinose 5-phosphate <=> D-Ribulose 5-phosphate (R01530, EC 5.3.1.13). Catalysed by arabinose-5-phosphate isomerase: kdsD (PGA2_c34210).
2. D-Arabinose 5-phosphate => 3-Deoxy-D-manno-octulosonate 8-phosphate. 3-Deoxy-D-manno-octulosonate 8-phosphate + Orthophosphate <=> Phosphoenolpyruvate + D-Arabinose 5-phosphate + H2O (R03254, EC 2.5.1.55). Catalysed by 2-dehydro-3-deoxyphosphooctonate aldolase (KDO 8-P synthase): kdsA (PGA2_c22360).
3. 3-Deoxy-D-manno-octulosonate 8-phosphate => 3-Deoxy-D-manno-octulosonate. Reaction R03350. No gene is listed for this step.
4. 3-Deoxy-D-manno-octulosonate => CMP-3-deoxy-D-manno-octulosonate. CTP + 3-Deoxy-D-manno-octulosonate <=> Diphosphate + CMP-3-deoxy-D-manno-octulosonate (R03351, EC 2.7.7.38). Catalysed by 3-deoxy-manno-octulosonate cytidylyltransferase (CMP-KDO synthetase): kdsB (PGA2_c32700).

UDP-MurNAc biosynthesis, anhMurNAc => UDP-MurNAc (module M00996, partly present):
1. 1,6-Anhydro-N-acetyl-beta-muramate => N-Acetylmuramic acid 6-phosphate. ATP + 1,6-Anhydro-N-acetyl-beta-muramate + H2O <=> ADP + N-Acetylmuramic acid 6-phosphate (R12755, EC 2.7.1.170). Catalysed by anhydro-N-acetylmuramic acid kinase: anmK (PGA2_c11200).
2. N-Acetylmuramic acid 6-phosphate => N-Acetylmuramate. Reaction R11785. No gene is listed for this step.
3. N-Acetylmuramate => N-Acetylmuramic acid alpha-1-phosphate. N-Acetylmuramate + ATP <=> N-Acetylmuramic acid alpha-1-phosphate + ADP (R11024, EC 2.7.1.221). Catalysed by N-acetylmuramate 1-kinase: PGA2_c33540.
4. N-Acetylmuramic acid alpha-1-phosphate => UDP-N-acetylmuramate. N-Acetylmuramic acid alpha-1-phosphate + UTP <=> UDP-N-acetylmuramate + Diphosphate (R11025, EC 2.7.7.99). Catalysed by N-acetyl-alpha-D-muramate 1-phosphate uridylyltransferase: PGA2_c33530.

UDP-GalNAcA biosynthesis, UDP-GlcNAc => UDP-GalNAcA (module M01036, partly present):
1. UDP-N-acetyl-alpha-D-glucosamine => UDP-N-acetyl-2-amino-2-deoxy-D-glucuronate. UDP-N-acetyl-alpha-D-glucosamine + 2 NAD+ + H2O <=> UDP-N-acetyl-2-amino-2-deoxy-D-glucuronate + 2 NADH + 2 H+ (R00421, EC 1.1.1.136). Catalysed by UDP-N-acetyl-D-glucosamine/UDP-N-acetyl-D-galactosamine dehydrogenase: PGA2_239p2030.
2. UDP-N-acetyl-2-amino-2-deoxy-D-glucuronate <=> UDP-N-acetyl-D-galactosaminuronic acid. Reaction R08706. No gene is listed for this step.
3. From the substrate of step 1: UDP-N-acetyl-alpha-D-glucosamine <=> UDP-N-acetyl-D-galactosamine. Reaction R00418. No gene is listed for this step.
4. UDP-N-acetyl-D-galactosamine => UDP-N-acetyl-D-galactosaminuronic acid. UDP-N-acetyl-D-galactosamine + 2 NAD+ + H2O <=> UDP-N-acetyl-D-galactosaminuronic acid + 2 NADH + 2 H+ (R06894, EC 1.1.1.-). Catalysed by UDP-N-acetyl-D-glucosamine/UDP-N-acetyl-D-galactosamine dehydrogenase: PGA2_239p2030.

Further reactions:
- alpha-D-Glucose 6-phosphate <=> D-Fructose 6-phosphate (R13199, EC 5.3.1.9). Catalysed by glucose-6-phosphate isomerase: pgi (PGA2_c25980).
- UDP-L-arabinose <=> UDP-L-arabinofuranose (R09009, EC 5.4.99.9). Catalysed by UDP-galactopyranose mutase: glf.
- N-Acetyl-D-glucosamine => N-Acetyl-alpha-D-glucosamine 1-phosphate. N-Acetyl-D-glucosamine + ATP <=> N-Acetyl-alpha-D-glucosamine 1-phosphate + ADP (R08968, EC 2.7.1.162, 2.7.1.-). Catalysed by N-acetylmuramate 1-kinase: PGA2_c33540.
- D-Fructose => D-Fructose 6-phosphate. ATP + D-Fructose <=> ADP + D-Fructose 6-phosphate (R00760, EC 2.7.1.4). Catalysed by fructokinase: frk (PGA2_c26020).

Modules complete in this genome:
- UDP-Glc biosynthesis, Glc => UDP-Glc (M00549)
- dTDP-L-Rha biosynthesis, Glc-1P => dTDP-L-Rha (M00793)
- UDP-GlcNAc biosynthesis, prokaryotes, Fru-6P => UDP-GlcNAc (M00909)
- UDP-MurNAc biosynthesis, Fru-6P => UDP-MurNAc (M00995)
- GDP-L-Fuc biosynthesis, GDP-Man => GDP-L-Fuc (M01016)
- UDP-GlcA/GalA biosynthesis, UDP-Glc => UDP-GlcA => UDP-GalA (M00999)
- UDP-Galf biosynthesis, UDP-Glc => UDP-Galf (M01004)
- GDP-Man biosynthesis, Fru-6P => GDP-Man (M01000)
